Glycine, serine, alanine, and threonine metabolism in an organism or community that the file does not name
Subsystem of R_torques (behzadk/ParaGEM), a genome-scale metabolic model of an organism or community that the file does not name. It holds 3 reactions and 2 genes.
The model file names no subsystems; reactions are grouped by the subsystem or pathway that their identifiers have in BiGG, VMH, KEGG or MetaCyc, so a group may be only a fragment of its pathway.

1. HSDx, EC 1.1.1.3
   L-Homoserine + NAD+ <-> L-Aspartate 4-semialdehyde + H+ + NADH  (cytosol)
   Genes: EDK24980_1

2. L-allo-Threonine Aldolase, EC 4.1.2.5
   L-Allo-threonine -> Acetaldehyde + Glycine  (cytosol)
   Genes: EDK25734_1

3. Threonine aldolase, EC 4.1.2.5
   L-Threonine -> Acetaldehyde + Glycine  (cytosol)
   Genes: EDK25734_1